Pathway: Lysine biosynthesis - Dehalococcoides mccartyi VS
KEGG pathway dev00300
Organism: Dehalococcoides mccartyi VS (Prokaryotes > Bacteria > Chloroflexota > Dehalococcoides)
Projected from a reference pathway through KEGG orthologs, so not all of it need apply to this organism.
Class: Metabolism > Amino acid metabolism

Lysine biosynthesis, DAP aminotransferase pathway, aspartate => lysine (module M00527, complete in this genome)
1. L-Aspartate => 4-Phospho-L-aspartate. ATP + L-Aspartate <=> ADP + 4-Phospho-L-aspartate (R00480, EC 2.7.2.4). Catalysed by aspartate kinase: aspK (DhcVS_1515).
2. 4-Phospho-L-aspartate => L-Aspartate 4-semialdehyde. L-Aspartate 4-semialdehyde + Orthophosphate + NADP+ <=> 4-Phospho-L-aspartate + NADPH + H+ (R02291, EC 1.2.1.11). Catalysed by aspartate-semialdehyde dehydrogenase: asd (DhcVS_845).
3. L-Aspartate 4-semialdehyde => (2S,4S)-4-Hydroxy-2,3,4,5-tetrahydrodipicolinate. L-Aspartate 4-semialdehyde + Pyruvate <=> (2S,4S)-4-Hydroxy-2,3,4,5-tetrahydrodipicolinate + H2O (R10147, EC 4.3.3.7). Catalysed by 4-hydroxy-tetrahydrodipicolinate synthase: dapA (DhcVS_846).
4. (2S,4S)-4-Hydroxy-2,3,4,5-tetrahydrodipicolinate => 2,3,4,5-Tetrahydrodipicolinate. 2,3,4,5-Tetrahydrodipicolinate + NAD+ + H2O <=> (2S,4S)-4-Hydroxy-2,3,4,5-tetrahydrodipicolinate + NADH + H+ (R04198, EC 1.17.1.8). Catalysed by 4-hydroxy-tetrahydrodipicolinate reductase: dapB (DhcVS_844). Alternatively: 2,3,4,5-Tetrahydrodipicolinate + NADP+ + H2O <=> (2S,4S)-4-Hydroxy-2,3,4,5-tetrahydrodipicolinate + NADPH + H+ (R04199, EC 1.17.1.8). Catalysed by 4-hydroxy-tetrahydrodipicolinate reductase: dapB.
5. 2,3,4,5-Tetrahydrodipicolinate <=> LL-2,6-Diaminoheptanedioate. LL-2,6-Diaminoheptanedioate + 2-Oxoglutarate <=> 2,3,4,5-Tetrahydrodipicolinate + L-Glutamate + H2O (R07613, EC 2.6.1.83). Catalysed by LL-diaminopimelate aminotransferase: DhcVS_646.
6. LL-2,6-Diaminoheptanedioate <=> meso-2,6-Diaminoheptanedioate (R02735, EC 5.1.1.7). Catalysed by diaminopimelate epimerase: dapF (DhcVS_647).
7. meso-2,6-Diaminoheptanedioate => L-Lysine. meso-2,6-Diaminoheptanedioate <=> L-Lysine + CO2 (R00451, EC 4.1.1.20). Catalysed by diaminopimelate decarboxylase: lysA (DhcVS_475).

Further reactions
N-Succinyl-2-L-amino-6-oxoheptanedioate <=> N-Succinyl-LL-2,6-diaminoheptanedioate. N-Succinyl-LL-2,6-diaminoheptanedioate + 2-Oxoglutarate <=> N-Succinyl-2-L-amino-6-oxoheptanedioate + L-Glutamate (R04475, EC 2.6.1.17). Catalysed by acetylornithine/N-succinyldiaminopimelate aminotransferase: argD (DhcVS_1041).
L-Homoserine <=> L-Aspartate 4-semialdehyde. L-Homoserine + NAD+ <=> L-Aspartate 4-semialdehyde + NADH + H+ (R01773, EC 1.1.1.3). Catalysed by homoserine dehydrogenase: metM (DhcVS_989).
L-Homoserine <=> L-Aspartate 4-semialdehyde. L-Homoserine + NADP+ <=> L-Aspartate 4-semialdehyde + NADPH + H+ (R01775, EC 1.1.1.3). Catalysed by homoserine dehydrogenase: metM.

Modules complete in this genome
Lysine biosynthesis, DAP aminotransferase pathway, aspartate => lysine (M00527)
